# Sulfur cycle - Vulcanisaeta distributa
KEGG pathway vdi01320
Organism: Vulcanisaeta distributa (Prokaryotes > Archaea > Thermoproteota > Vulcanisaeta)
The steps and any description are KEGG's general ones. This genome's genes are matched to them by orthology.
Class: Pathway map

Sulfur is one of the six most common chemical elements CHNOPS that constitute living organisms. This map shows a biogeochemical cycle of sulfur compounds and how different microorganisms are responsible for chemical transformations under different environments including atmospheric, hydrospheric and lithospheric environments. Details of chemical reactions and responsible enzymes are shown in map00920 for Sulfur metabolism. Here chemical transformations are represented by KEGG modules, including sulfur reduction from elemental sulfur to hydrogen sulfide by sulfur-reducing bacteria and archaea, sulfide oxidation from hydrogen sulfide to elemental sulfur by sulfur-oxidizing phototrophs, sulfur oxidataion from thiosulfate to sulfate by sulfur-oxidizing chemotrophs, dissimilatory sulfate reduction by sulfate-reducing bacteria and archaea, and assimilatory sulfate reduction by both prokaryotes and eukaryotes excluding animals.

## Dissimilatory sulfate reduction, sulfate => H2S (module M00596, partly present)
Step 1: Sulfate => Adenylyl sulfate. ATP + Sulfate <=> Diphosphate + Adenylyl sulfate (R00529, EC 2.7.7.4). Catalysed by sulfate adenylyltransferase: Vdis_2088.
Step 2: Adenylyl sulfate => Sulfite. AMP + Sulfite + FAD <=> Adenylyl sulfate + FADH2 (R08553, EC 1.8.99.2). Catalysed by adenylylsulfate reductase, subunit A: Vdis_2089; adenylylsulfate reductase, subunit B: Vdis_2090.
Step 3: Sulfite => Protein-trisulfide. Protein-trisulfide + NAD+ + 3 H2O <=> Protein dithiol + Sulfite + NADH + H+ (R00861, EC 1.8.1.22). Catalysed by dissimilatory sulfite reductase alpha subunit: Vdis_2098; dissimilatory sulfite reductase beta subunit: Vdis_2099.
Step 4: Protein-trisulfide => Hydrogen sulfide. Hydrogen sulfide + Protein dithiol + 2 p-Benzoquinone <=> Protein-trisulfide + 2 Hydroquinone (R13227, EC 1.8.5.10). Catalysed by [DsrC]-trisulfide reductase subunit M: Vdis_2094; [DsrC]-trisulfide reductase subunit K: Vdis_2093.

## Further reactions
3'-Phosphoadenylyl sulfate => Sulfite. Thioredoxin + 3'-Phosphoadenylyl sulfate <=> Thioredoxin disulfide + Sulfite + Adenosine 3',5'-bisphosphate (R02021, EC 1.8.4.8). Catalysed by phosphoadenosine phosphosulfate reductase: Vdis_1880.
Links Hydrogen sulfide and Sulfur. Hydrogen sulfide + NAD+ <=> Sulfur + NADH + H+ (R10419, EC 1.8.1.18). Catalysed by CoA-dependent NAD(P)H sulfur oxidoreductase: Vdis_0029, Vdis_1321.
Links Hydrogen sulfide and Sulfur. Hydrogen sulfide + NADP+ <=> Sulfur + NADPH + H+ (R10438, EC 1.8.1.18). Catalysed by CoA-dependent NAD(P)H sulfur oxidoreductase: Vdis_0029, Vdis_1321.

## Other genes on the map
Vdis_2171: TQO small subunit DoxA domain protein [K16936; EC 1.8.5.2]
Vdis_2170: TQO small subunit DoxD [K16937; EC 1.8.5.2]

## Modules complete in this genome
Sulfur reduction, sulfur => sulfide (M00986)
